Lactobacillus helveticus CIRM-BIA 103 (Tjmoutinho/Lactobacillus): Peptidoglycan biosynthesis
Organism: Lactobacillus helveticus
7 reactions and 4 genes.
The model file names no subsystems; reactions are grouped by the subsystem or pathway that their identifiers have in BiGG, VMH, KEGG or MetaCyc, so a group may be only a fragment of its pathway.

reaction | equation | compartment | EC | gene rule | PMID
UDP-N-acetylmuramoyl-L-alanyl-D-glutamate:L-lysine gamma-ligase (ADP-forming) | ATP + L-Lysine + UDP-N-acetylmuramoyl-L-alanyl-D-glutamate ⇌ ADP + Phosphate + H+ + UDP-N-acetylmuramoyl-L-alanyl-D-glutamyl-L-lysine | cytosol | 6.3.2.7 | 1226332_._3_._peg_._1184 | -
Undecaprenyl-diphosphate phosphohydrolase | H2O + Bactoprenyl diphosphate → Phosphate + 2 H+ + Undecaprenylphosphate | cytosol | 3.6.1.27 | - | -
UDPMurAc(oyl-L-Ala-D-gamma-Glu-L-Lys-D-Ala-D-Ala):undecaprenyl-phosphate phospho-N-acetylmuramoyl-pentapeptide-transferase | Undecaprenylphosphate + UDPMurAc(oyl-L-Ala-D-gamma-Glu-L-Lys-D-Ala-D-Ala) ⇌ UMP + MurAc(oyl-L-Ala-D-gamma-Glu-L-Lys-D-Ala-D-Ala)-diphospho- undecaprenol | cytosol | 2.7.8.13 | 1226332_._3_._peg_._2194 | -
UDP-N-acetylmuramoyl-L-alanyl-gamma-D-glutamyl-meso-2,6-diaminopimeloyl-D-alanyl-D-alanine:undecaprenyl-phosphate phospho-N-acetylmuramoyl-pentapeptide-transferase | Undecaprenylphosphate + UDP-N-acetylmuramoyl-L-alanyl-D-glutamyl-6-carboxy-L-lysyl-D-alanyl- D-alanine ⇌ UMP + Undecaprenyl-diphospho-N-acetylmuramoyl-L-alanyl-D-glutamyl-meso-2-6-diaminopimeloyl-D-alanyl-D-alanine | cytosol | 2.7.8.13 | 1226332_._3_._peg_._2194 | -
UDP-N-acetyl-D-glucosamine:undecaprenyl-diphospho-N-acetylmuramoyl-L-alanyl-gamma-D-glutamyl-meso-2,6-diaminopimeloyl-D-alanyl-D-alanine 4-beta-N-acetylglucosaminlytransferase | UDP-N-acetylglucosamine + Undecaprenyl-diphospho-N-acetylmuramoyl-L-alanyl-D-glutamyl-meso-2-6-diaminopimeloyl-D-alanyl-D-alanine ⇌ UDP + Undecaprenyl-diphospho-N-acetylmuramoyl--N-acetylglucosamine-L-ala-D-glu-meso-2-6-diaminopimeloyl-D-ala-D-ala | cytosol | 2.4.1.227 | 1226332_._3_._peg_._2192 | -
UDP-N-acetyl-D-glucosamine:N-acetyl-alpha-D-muramyl(oyl-L-Ala-gamma-D-Glu-L-Lys-D-Ala-D-Ala)-diphosphoundecaprenol 4-beta-N-acetylglucosaminlytransferase | UDP-N-acetylglucosamine + MurAc(oyl-L-Ala-D-gamma-Glu-L-Lys-D-Ala-D-Ala)-diphospho- undecaprenol ⇌ UDP + Undecaprenyl-diphospho-N-acetylmuramoyl-(N-acetylglucosamine)-L-alanyl-gamma-D-glutamyl-L-lysyl-D-alanyl-D-alanine | cytosol | 2.4.1.227 | 1226332_._3_._peg_._2192 | -
Undecaprenyl-diphospho-N-acetylmuramoyl-(N-acetylglucosamine)-L-alanyl-gamma-D-glutamyl-L-lysyl-D-alanyl-D-alanine:ammonia ligase (ADP-forming) | ATP + NH3 + Undecaprenyl-diphospho-N-acetylmuramoyl-(N-acetylglucosamine)-L-alanyl-gamma-D-glutamyl-L-lysyl-D-alanyl-D-alanine → ADP + Phosphate + H+ + Undecaprenyl-diphospho-N-acetylmuramoyl-(N-acetylglucosamine)-L-alanyl-D-isoglutaminyl-L-lysyl-D-alanyl-D-alanine | cytosol | 6.3.5.- | 1226332_._3_._peg_._560 | -